One subsystem of Path2Models BMID000000142694, a genome-scale metabolic model of Synechocystis sp. PCC 6803: 10 reactions and 10 genes.
The model assigns no subsystems; reactions are grouped by the KEGG pathway of their KEGG reaction, so a group may be only a fragment of its pathway. Arrows are two-way because the pipeline did not curate directions.

- H(+) + ATP + flavin mononucleotide ⇌ diphosphate(3-) + FAD in the intracellular. ATP:FMN adenylyltransferase (EC 2.7.7.2), encoded by MYO_111300 or MetaCyc_GJOT_1134_MONOMER. KEGG R00161.
- 3 H2O + GTP ⇌ 2 H(+) + diphosphate(3-) + formate + 2,5-diamino-4-hydroxy-6-(5-phosphonatoribosylamino)pyrimidine(3-) in the intracellular. GTP 7,8-8,9-dihydrolase (diphosphate-forming) (EC 3.5.4.25), encoded by MYO_116300 or MetaCyc_GJOT_1635_MONOMER. KEGG R00425.
- H(+) + H2O + 2,5-diamino-4-hydroxy-6-(5-phosphonatoribosylamino)pyrimidine(3-) ⇌ NH4(+) + 5-amino-6-(5-phospho-D-ribosylamino)uracil in the intracellular. 2,5-Diamino-6-hydroxy-4-(5-phosphoribosylamino)-pyrimidine 2-aminohydrolase (EC 3.5.4.26), encoded by MYO_123560 or MetaCyc_GJOT_2373_MONOMER. KEGG R03459.
- H(+) + 5-amino-6-(5-phospho-D-ribosylamino)uracil + NADPH ⇌ 5-amino-6-(5-phospho-D-ribitylamino)uracil + NADP(+) in the intracellular. 5-amino-6-(5-phosphoribitylamino)uracil:NADP+ 1'-oxidoreductase (EC 1.1.1.193), encoded by MYO_123560 or MetaCyc_GJOT_2373_MONOMER. KEGG R03458.
- 5-amino-6-(D-ribitylamino)uracil + phosphate ⇌ 5-amino-6-(5-phospho-D-ribitylamino)uracil + H2O in the intracellular. R07280 (EC 3.1.3.-), no gene assigned. KEGG R07280.
- H(+) + 1-deoxy-L-glycero-tetrulose 4-phosphate + formate ⇌ D-ribulose 5-phosphate(2-) in the intracellular. D-ribulose 5-phosphate formate-lyase (L-3,4-dihydroxybutan-2-one 4-phosphate-forming) (EC 4.1.99.12), encoded by MYO_116300 or MetaCyc_GJOT_1635_MONOMER. KEGG R07281.
- H(+) + flavin mononucleotide + ADP ⇌ riboflavin + ATP in the intracellular. ATP:riboflavin 5'-phosphotransferase (EC 2.7.1.26), encoded by MYO_111300 or MetaCyc_GJOT_1134_MONOMER. KEGG R00549.
- H(+) + riboflavin + 5-amino-6-(D-ribitylamino)uracil ⇌ H(+) + 2 6,7-dimethyl-8-(1-D-ribityl)lumazine in the intracellular. 6,7-Dimethyl-8-(1-D-ribityl)lumazine:6,7-dimethyl-8-(1-D-ribityl)lumazine 2,3-butanediyltransferase (EC 2.5.1.9), encoded by MYO_120840 or MetaCyc_GJOT_2094_MONOMER. KEGG R00066.
- H(+) + 6,7-dimethyl-8-(1-D-ribityl)lumazine + 2 H2O + phosphate ⇌ H(+) + 1-deoxy-L-glycero-tetrulose 4-phosphate + 5-amino-6-(D-ribitylamino)uracil in the intracellular. 5-amino-6-(D-ribitylamino)uracil butanedionetransferase (EC 2.5.1.78, 2.5.1.9), encoded by MYO_110010 or MetaCyc_GJOT_1004_MONOMER. KEGG R04457.
- H(+) + CDP + flavin mononucleotide ⇌ riboflavin + CTP(3-) in the intracellular. CTP:riboflavin 5'-phosphotransferase (EC 2.7.1.161), encoded by MYO_111300. KEGG R08574.

Subsystem: Riboflavin metabolism